One subsystem of Path2Models BMID000000142255, a genome-scale metabolic model of Helicobacter pylori (strain Cuz20): 27 reactions and 17 genes.
The model assigns no subsystems; reactions are grouped by the KEGG pathway of their KEGG reaction, so a group may be only a fragment of its pathway. Arrows are two-way because the pipeline did not curate directions.

- H2O + D-glyceraldehyde 3-phosphate + L-tryptophan zwitterion <-> L-serine + (1S,2R)-1-C-(indol-3-yl)glycerol 3-phosphate(2-) in the intracellular. L-serine hydro-lyase [adding 1-C-(indol-3-yl)glycerol 3-phosphate; L-tryptophan and glyceraldehyde-3-phosphate-forming] (EC 4.2.1.20), encoded by HPCU_06540 or HPCU_06545.
- indole + D-glyceraldehyde 3-phosphate <-> (1S,2R)-1-C-(indol-3-yl)glycerol 3-phosphate(2-) in the intracellular. (1S,2R)-1-C-(indol-3-yl)glycerol 3-phosphate D-glyceraldehyde-3-phosphate-lyase (EC 4.1.2.8, 4.2.1.20), encoded by HPCU_06540.
- H(+) + 1-(2-carboxylatophenylamino)-1-deoxy-D-ribulose 5-phosphate(3-) <-> CO(2) + H2O + (1S,2R)-1-C-(indol-3-yl)glycerol 3-phosphate(2-) in the intracellular. 1-(2-Carboxyphenylamino)-1-deoxy-D-ribulose-5-phosphate carboxy-lyase(cyclizing) (EC 4.1.1.48), encoded by HPCU_01710 or HPCU_06550.
- prephenate + NAD(+) <-> NADH(2-) + CO(2) + 3-(4-hydroxyphenyl)pyruvate in the intracellular. Prephenate:NAD+ oxidoreductase(decarboxylating) (EC 1.3.1.12, 1.3.1.43, 1.3.1.52), encoded by HPCU_07055.
- 2-oxoglutarate + L-tyrosine zwitterion <-> 3-(4-hydroxyphenyl)pyruvate + L-glutamate in the intracellular. L-tyrosine:2-oxoglutarate aminotransferase (EC 2.6.1.1, 2.6.1.5, 2.6.1.57, 2.6.1.9), encoded by HPCU_03630.
- CO(2) + 3-(4-hydroxyphenyl)pyruvate + NADPH <-> NADP(+) + prephenate in the intracellular. Prephenate:NADP+ oxidoreductase(decarboxylating) (EC 1.3.1.13, 1.3.1.43), encoded by HPCU_07055.
- H(+) + NADPH + 3-Dehydroshikimate <-> NADP(+) + shikimate in the intracellular. Shikimate:NADP+ 3-oxidoreductase (EC 1.1.1.25, 1.1.1.282), encoded by HPCU_06385.
- H(+) + 3-phosphoshikimate + ADP <-> ATP + shikimate in the intracellular. ATP:shikimate 3-phosphotransferase (EC 2.7.1.71), encoded by HPCU_00750.
- 3-Dehydroshikimate + pyrroloquinoline quinol(3-) <-> pyrroloquinoline quinone + shikimate in the intracellular. Shikimate:pyrroloquinoline-quinone 3-oxidoreductase (EC 1.1.5.8, 1.1.99.25), encoded by HPCU_06385.
- H(+) + NADH(2-) + 3-Dehydroshikimate <-> shikimate + NAD(+) in the intracellular. shikimate:NAD+ 3-oxidoreductase (EC 1.1.1.-, 1.1.1.25, 1.1.1.282), encoded by HPCU_06385.
- H2O + NAD(+) + L-phenylalanine <-> H(+) + NADH(2-) + NH4(+) + keto-phenylpyruvate in the intracellular. L-phenylalanine:NAD+ oxidoreductase (deaminating) (EC 1.4.1.20, 1.4.1.9), encoded by HPCU_03630.
- H(+) + anthranilate + H2O + pyruvate <-> NH4(+) + chorismate(2-) in the intracellular. chorismate pyruvate-lyase (amino-accepting; anthranilate-forming) (EC 4.1.3.27), encoded by HPCU_06560 or HPCU_06565.
- chorismate(2-) + phosphate <-> 5-O-(1-carboxylatovinyl)-3-phosphonatoshikimate in the intracellular. 5-O-(1-Carboxyvinyl)-3-phosphoshikimate phosphate-lyase (chorismate-forming) (EC 4.2.3.5), encoded by HPCU_03595.
- 3-phosphoshikimate + phosphoenolpyruvate <-> 5-O-(1-carboxylatovinyl)-3-phosphonatoshikimate + phosphate in the intracellular. Phosphoenolpyruvate:3-phosphoshikimate 5-O-(1-carboxyvinyl)-transferase (EC 2.5.1.19), encoded by HPCU_05335.
- H(+) + anthranilate + pyruvate + L-glutamate <-> chorismate(2-) + L-glutamine zwitterion in the intracellular. Chorismate pyruvate-lyase (amino-accepting) (EC 4.1.3.27), encoded by HPCU_06560 or HPCU_06565.
- chorismate(2-) <-> prephenate in the intracellular. Chorismate pyruvatemutase (EC 5.4.99.5), encoded by HPCU_01790.
- H2O + dioxygen + L-phenylalanine <-> NH4(+) + keto-phenylpyruvate + hydrogen peroxide in the intracellular. L-Phenylalanine:oxygen oxidoreductase (deaminating) (EC 1.4.3.2), encoded by HPCU_03630.
- H(+) + H2O + dioxygen + L-tyrosine zwitterion <-> H(+) + NH4(+) + 3-(4-hydroxyphenyl)pyruvate + hydrogen peroxide in the intracellular. L-Tyrosine:oxygen oxidoreductase (deaminating) (EC 1.4.3.2), encoded by HPCU_03630.
- pyruvate + L-tyrosine zwitterion <-> 3-(4-hydroxyphenyl)pyruvate + L-alanine zwitterion in the intracellular. L-tyrosine:pyruvate aminotransferase (EC 2.6.1.58), encoded by HPCU_03630.
- pyruvate + L-phenylalanine <-> keto-phenylpyruvate + L-alanine zwitterion in the intracellular. L-phenylalanine:pyruvate aminotransferase (EC 2.6.1.58), encoded by HPCU_03630.
- 2-oxoglutarate + L-phenylalanine <-> keto-phenylpyruvate + L-glutamate in the intracellular. L-Phenylalanine:2-oxoglutarate aminotransferase (EC 2.6.1.1, 2.6.1.24, 2.6.1.42, 2.6.1.5, 2.6.1.57, 2.6.1.58, 2.6.1.60, 2.6.1.7, 2.6.1.9), encoded by HPCU_03630.
- H2O + L-tryptophan zwitterion <-> indole + L-serine in the intracellular. L-serine hydro-lyase (adding indole; L-tryptophan-forming) (EC 4.2.1.122, 4.2.1.20), encoded by HPCU_06545 or HPCU_06540.
- H2O + D-erythrose 4-phosphate(2-) + phosphoenolpyruvate <-> 7-phospho-2-dehydro-3-deoxy-D-arabino-heptonate + phosphate in the intracellular. Phosphoenolpyruvate:D-erythrose-4-phosphate C-(1-carboxyvinyl)transferase (phosphate hydrolysing, 2-carboxy-2-oxoethyl-forming) (EC 2.5.1.54, 4.1.2.15), encoded by HPCU_00630.
- (-)-3-dehydroquinate + phosphate <-> 7-phospho-2-dehydro-3-deoxy-D-arabino-heptonate in the intracellular. 2-Dehydro-3-deoxy-D-arabino-heptonate 7-phosphate phosphate-lyase (cyclyzing) (EC 4.2.3.4, 4.6.1.3), encoded by HPCU_01745.
- anthranilate + 5-phosphoribosyl diphosphate <-> diphosphate(3-) + N-(5-phosphonato-beta-D-ribosyl)anthranilate in the intracellular. N-(5-Phospho-D-ribosyl)anthranilate:pyrophosphate phosphoribosyl-transferase (EC 2.4.2.18), encoded by HPCU_06555.
- N-(5-phosphonato-beta-D-ribosyl)anthranilate <-> 1-(2-carboxylatophenylamino)-1-deoxy-D-ribulose 5-phosphate(3-) in the intracellular. N-(5-Phospho-beta-D-ribosyl)anthranilate ketol-isomerase (EC 5.3.1.24), encoded by HPCU_06550.
- H2O + 3-Dehydroshikimate <-> (-)-3-dehydroquinate in the intracellular. 3-Dehydroquinate hydro-lyase (EC 4.2.1.10), encoded by HPCU_02380.

Genes: HPCU_06540, HPCU_06545, HPCU_03630, HPCU_00630, HPCU_03595, HPCU_01710, HPCU_06550, HPCU_06555, HPCU_06560, HPCU_06565, HPCU_01790, HPCU_07055, HPCU_05335, HPCU_00750, HPCU_06385, HPCU_02380, HPCU_01745

Subsystem: Phenylalanine, tyrosine and tryptophan biosynthesis